1101 (emmaatlls/git_repository_emma): Transport, Outer Membrane Porin
Organism: an organism or community that the file does not name
116 reactions and 4 genes.
The model file names no subsystems; reactions are grouped by the subsystem or pathway that their identifiers have in BiGG, VMH, KEGG or MetaCyc, so a group may be only a fragment of its pathway.

- Acetate [extracellular space] <-> Acetate [periplasm]. Acetate transport via diffusion (extracellular to periplasm), encoded by HAOEBK_02121.
- Butanesulfonate [extracellular space] <-> Butanesulfonate [periplasm]. Butanesulfonate transport via diffusion (extracellular to periplasm), encoded by HAOEBK_02121.
- Butyrate (n-C4:0) [extracellular space] <-> Butyrate (n-C4:0) [periplasm]. Butyrate transport via diffusion (extracellular to periplasm), encoded by HAOEBK_02121.
- Calcium [extracellular space] <-> Calcium [periplasm]. Calcium (Ca+2) transport via diffusion (extracellular to periplasm) (EC 3.6.3.8), encoded by HAOEBK_02121.
- Cadmium [extracellular space] <-> Cadmium [periplasm]. Cadmium (Cd+2) transport via diffusion (extracellular to periplasm), encoded by HAOEBK_02121.
- Chloride [extracellular space] <-> Chloride [periplasm]. Chloride (Cl-1) transport via diffusion (extracellular to periplasm), encoded by HAOEBK_02121.
- CO2 [extracellular space] <-> CO2 [periplasm]. CO2 transport via diffusion (extracellular to periplasm), encoded by HAOEBK_02121 (can also be spontaneous).
- Co2+ [extracellular space] <-> Co2+ [periplasm]. Cobalt (Co+2) transport via diffusion (extracellular to periplasm), encoded by HAOEBK_02121.
- Copper [extracellular space] <-> Copper [periplasm]. Copper (Cu+2) transport via diffusion (extracellular to periplasm), encoded by HAOEBK_02121.
- Cu+ [extracellular space] <-> Cu+ [periplasm]. Copper (Cu+1) transport via diffusion (extracellular to periplasm), encoded by HAOEBK_02121.
- Ethanesulfonate [extracellular space] <-> Ethanesulfonate [periplasm]. Ethanesulfonate transport via diffusion (extracellular to periplasm), encoded by HAOEBK_02121.
- Ethanol [extracellular space] <-> Ethanol [periplasm]. Ethanol transport via diffusion (extracellular to periplasm), encoded by HAOEBK_02121.
- Fe2+ [extracellular space] <-> Fe2+ [periplasm]. Iron (II) transport via diffusion (extracellular to periplasm), encoded by HAOEBK_02121 or HAOEBK_04728.
- Iron (Fe3+) [extracellular space] <-> Iron (Fe3+) [periplasm]. Iron (III) transport via diffusion (extracellular to periplasm), encoded by HAOEBK_02121.
- Formate [extracellular space] <-> Formate [periplasm]. Formate transport via diffusion (extracellular to periplasm), encoded by HAOEBK_02121.
- D-Galacturonate [extracellular space] <-> D-Galacturonate [periplasm]. D-galacturonate transport via diffusion (extracellular to periplasm), encoded by HAOEBK_02121.
- D-Glucuronate [extracellular space] <-> D-Glucuronate [periplasm]. D-glucuronat transport via diffusion (extracellular to periplasm), encoded by HAOEBK_02121.
- Glycerol [extracellular space] <-> Glycerol [periplasm]. Glycerol transport via diffusion (extracellular to periplasm), encoded by HAOEBK_02121.
- Hydrogen peroxide [extracellular space] <-> Hydrogen peroxide [periplasm]. Hydrogen peroxide transport via diffusion (external), spontaneous (no gene).
- H2O [extracellular space] <-> H2O [periplasm]. H2O transport via diffusion (extracellular to periplasm), encoded by HAOEBK_02121 or HAOEBK_03926 or HAOEBK_05057 (can also be spontaneous).
- Hydrogen [extracellular space] <-> Hydrogen [periplasm]. Hydrogen transport via diffusion (extracellular to periplasm), encoded by HAOEBK_02121.
- Hypoxanthine [extracellular space] <-> Hypoxanthine [periplasm]. Hypoxanthine transport via diffusion (extracellular to periplasm), encoded by HAOEBK_02121.
- H+ [extracellular space] <-> H+ [periplasm]. Proton transport via diffusion (extracellular to periplasm), encoded by HAOEBK_02121.
- L-Isoleucine [extracellular space] <-> L-Isoleucine [periplasm]. L-isoleucine transport via diffusion (extracellular to periplasm), encoded by HAOEBK_02121.
- Isethionic acid [extracellular space] <-> Isethionic acid [periplasm]. Isethionate transport via diffusion (extracellular to periplasm), encoded by HAOEBK_02121.
- Potassium [extracellular space] <-> Potassium [periplasm]. Potassium transport via diffusion (extracellular to periplasm), encoded by HAOEBK_02121.
- L-Leucine [extracellular space] <-> L-Leucine [periplasm]. L-leucine transport via diffusion (extracellular to periplasm), encoded by HAOEBK_02121.
- L-Lysine [extracellular space] <-> L-Lysine [periplasm]. L-lysine transport via diffusion (extracellular to periplasm), encoded by HAOEBK_02121.
- Methanol [extracellular space] <-> Methanol [periplasm]. Methanol transport via diffusion (extracellular to periplasm), encoded by HAOEBK_02121 (can also be spontaneous).
- Magnesium [extracellular space] <-> Magnesium [periplasm]. Magnesium (Mg+2) transport via diffusion (extracellular to periplasm), encoded by HAOEBK_02121.
- Manganese [extracellular space] <-> Manganese [periplasm]. Manganese (Mn+2) transport via diffusion (extracellular to periplasm), encoded by HAOEBK_02121.
- Molybdate [extracellular space] <-> Molybdate [periplasm]. Molybdate transport via diffusion (extracellular to periplasm), encoded by HAOEBK_02121.
- Methanesulfonate [extracellular space] <-> Methanesulfonate [periplasm]. Methanesulfonate transport via diffusion (extracellular to periplasm), encoded by HAOEBK_02121.
- Sodium [extracellular space] <-> Sodium [periplasm]. Sodium transport via diffusion (extracellular to periplasm), encoded by HAOEBK_02121.
- Ammonium [extracellular space] <-> Ammonium [periplasm]. Ammonia transport via diffusion (extracellular to periplasm), encoded by HAOEBK_02121 (can also be spontaneous).
- Nickel [extracellular space] <-> Nickel [periplasm]. Nickel transport via diffusion (extracellular to periplasm), encoded by HAOEBK_02121.
- Nitrite [extracellular space] <-> Nitrite [periplasm]. Nitrite transport via diffusion (extracellular to periplasm), encoded by HAOEBK_02121.
- Nitrate [extracellular space] <-> Nitrate [periplasm]. Nitrate transport via diffusion (extracellular to periplasm), encoded by HAOEBK_02121.
- O2 [extracellular space] <-> O2 [periplasm]. Oxygen transport via diffusion (extracellular to periplasm), spontaneous (no gene).
- Phosphate [extracellular space] <-> Phosphate [periplasm]. Phosphate transport via diffusion (extracellular to periplasm), encoded by HAOEBK_02121.
- Propionate (n-C3:0) [extracellular space] <-> Propionate (n-C3:0) [periplasm]. Propionate transport via diffusion, encoded by HAOEBK_02121.
- Pyruvate [extracellular space] <-> Pyruvate [periplasm]. Pyruvate transport via diffusion (extracellular to periplasm), encoded by HAOEBK_02121.
- Sulfite [extracellular space] <-> Sulfite [periplasm]. Sulfite transport via diffusion (extracellular to periplasm), encoded by HAOEBK_02121.
- Sulfate [extracellular space] <-> Sulfate [periplasm]. Sulfate transport via diffusion (extracellular to periplasm), encoded by HAOEBK_02121.
- Sulfoacetate [extracellular space] <-> Sulfoacetate [periplasm]. Sulfoaceate transport via diffusion (extracellular to periplasm), encoded by HAOEBK_02121.
- Taurine [extracellular space] <-> Taurine [periplasm]. Taurine transport via diffusion (extracellular to periplasm), encoded by HAOEBK_02121.
- Thiosulfate [extracellular space] <-> Thiosulfate [periplasm]. Thiosulfate transport via diffusion (extracellular to periplasm), encoded by HAOEBK_02121.
- L-Valine [extracellular space] <-> L-Valine [periplasm]. L-valine transport via diffusion (extracellular to periplasm), encoded by HAOEBK_02121.
- Zinc [extracellular space] <-> Zinc [periplasm]. Zinc (Zn+2) transport via diffusion (extracellular to periplasm), encoded by HAOEBK_02121.
Boundary reactions, extracellular space, both ways: 3,4-Dihydroxyphenylacetaldehyde; 3 AMP; 3 CMP; Guanosine 3 phosphate; L-alanine-D-glutamate-meso-2,6-diaminoheptanedioate; 3 UMP; L-alanine-D-glutamate-meso-2,6-diaminoheptanedioate-D-alanine; 4 Hydroxyphenylacetic acid C8H8O3; N-Acetyl-D-glucosamine; Cis-Aconitate; Adenine; 2-Aminoethylphosphonate; Agmatine; D-Alanyl-D-alanine; L-Alanine; Arsenite; Citrate; Chloramphenicol; L-Carnitine; Hydrogen cyanide; Decanoate (n-C10:0); Dopamine; Doxorubicin; Fructoselysine; D-Fructose; Fumarate; Fusidic acid; D-Glucose 1-phosphate; Sn-Glycero-3-phosphocholine; Sn-Glycero-3-phospho-1-inositol; Glycerophosphoserine; L-Glutamine; Glycerol 2-phosphate; Glycine; Guanosine; L-Histidine; L-Homoserine; Hexanoate (n-C6:0); Isocitrate; Indole; L-alanine-L-glutamate; L-Malate; D-Mannose; Melibiose; Oxaloacetate; Octanoate (n-C8:0); Ornithine; Orotate; Phenethylamine; L-Prolinylglycine; L-Proline; Putrescine; Alpha-D-Ribose 5-phosphate; Selenate; Selenite; Succinate; Sucrose; Thiocyanate; Thiamin; Thymine; Trehalose; Tetracycline; UMP; Urate; Uracil; L-Xylulose; D-Xylose.